One subsystem of 1897036.0 (lanl/friendlyNets), a genome-scale metabolic model of Firmicutes bacterium CAG:65_45_313: 51 reactions and 35 genes.
The model file names no subsystems; reactions are grouped by the subsystem or pathway that their identifiers have in BiGG, VMH, KEGG or MetaCyc, so a group may be only a fragment of its pathway.

reaction | equation | compartment | EC | gene rule | PMID
ATP:CMP phosphotransferase | ATP + CMP + H+ <-> ADP + CDP | cytosol | 2.7.4.14, 2.7.4.25 | OLA52404.1 or OLA48918.1 or OLA56135.1 or OLA56285.1 or OLA56024.1 or OLA56534.1 or OLA55549.1 or OLA56109.1 | -
2'-Deoxycytidine diphosphate:oxidized-thioredoxin 2'-oxidoreductase | CDP + trdrd -> H2O + dCDP + trdox | cytosol | 1.17.4.1 | - | -
ATP:dCMP phosphotransferase | dCMP + ATP + H+ <-> dCDP + ADP | cytosol | 2.7.4.14, 2.7.4.25 | OLA52404.1 or OLA48918.1 or OLA56135.1 or OLA56285.1 or OLA56024.1 or OLA56534.1 or OLA55549.1 or OLA56109.1 | -
dCTP:cytidine 5'-phosphotransferase | dCTP + Cytidine <-> CMP + H+ + dCDP | cytosol | 2.7.1.48 | OLA49590.1 or OLA53021.1 | -
dCTP:uridine 5'-phosphotransferase | Uridine + dCTP <-> H+ + UMP + dCDP | cytosol | 2.7.1.48 | OLA49590.1 or OLA53021.1 | -
dATP:uridine 5'-phosphotransferase | dATP + Uridine <-> dADP + H+ + UMP | cytosol | 2.7.1.48 | OLA49590.1 or OLA53021.1 | -
Uridine 5'-monophosphate phosphohydrolase | H2O + UMP -> Phosphate + Uridine | cytosol | 3.1.3.5 | OLA49501.1 | -
dTTP:uridine 5'-phosphotransferase | Uridine + TTP -> H+ + UMP + dTDP | cytosol | 2.7.1.48 | OLA49590.1 or OLA53021.1 | -
dGTP:uridine 5'-phosphotransferase | dGTP + Uridine <-> H+ + UMP + dGDP | cytosol | 2.7.1.48 | OLA49590.1 or OLA53021.1 | -
ATP:UMP phosphotransferase | ATP + H+ + UMP <-> ADP + UDP | cytosol | 2.7.4.14, 2.7.4.22, 2.7.4.4 | OLA54411.1 | -
dUTP:uridine 5'-phosphotransferase | Uridine + dUTP <-> H+ + UMP + dUDP | cytosol | 2.7.1.48 | OLA49590.1 or OLA53021.1 | -
ITP:uridine 5'-phosphotransferase | ITP + Uridine <-> H+ + IDP + UMP | cytosol | 2.7.1.48 | OLA49590.1 | -
ITP:cytidine 5'-phosphotransferase | ITP + Cytidine <-> IDP + CMP + H+ | cytosol | 2.7.1.48 | OLA49590.1 | -
dUTP:cytidine 5'-phosphotransferase | dUTP + Cytidine <-> dUDP + CMP + H+ | cytosol | 2.7.1.48 | OLA49590.1 or OLA53021.1 | -
dGTP:cytidine 5'-phosphotransferase | dGTP + Cytidine <-> CMP + H+ + dGDP | cytosol | 2.7.1.48 | OLA49590.1 or OLA53021.1 | -
UTP:uridine 5'-phosphotransferase | UTP + Uridine -> UDP + H+ + UMP | cytosol | 2.7.1.48 | OLA49590.1 or OLA53021.1 | -
Uridine:phosphate alpha-D-ribosyltransferase | Phosphate + Uridine <-> Uracil + Ribose 1-phosphate | cytosol | 2.4.2.2, 2.4.2.3 | OLA49179.1 | -
UMP:diphosphate phospho-alpha-D-ribosyltransferase | Uracil + PRPP -> PPi + H+ + UMP | cytosol | 2.4.2.9 | OLA54928.1 | -
deoxyuridine:orthophosphate 2-deoxy-D-ribosyltransferase | Phosphate + Deoxyuridine <-> Uracil + deoxyribose-1-phosphate | cytosol | 2.4.2.1, 2.4.2.23, 2.4.2.3 | OLA49179.1 or OLA50607.1 | -
thymidine:phosphate deoxy-alpha-D-ribosyltransferase | Thymidine + Phosphate <-> Thymine + deoxyribose-1-phosphate | cytosol | 2.4.2.2, 2.4.2.4 | OLA49179.1 | -
Cytidine:orthophosphate alpha-D-ribosyltransferase | Phosphate + Cytidine <-> Cytosine + Ribose 1-phosphate | cytosol | 2.4.2.2 | OLA49179.1 | -
GTP:uridine 5'-phosphotransferase | GTP + Uridine -> GDP + H+ + UMP | cytosol | 2.7.1.48 | OLA49590.1 | -
ATP:uridine 5'-phosphotransferase | ATP + Uridine -> ADP + H+ + UMP | cytosol | 2.7.1.48 | OLA49590.1 | -
dATP:cytidine 5'-phosphotransferase | dATP + Cytidine <-> CMP + H+ + dADP | cytosol | 2.7.1.48 | OLA49590.1 or OLA53021.1 | -
NADPH:oxidized-thioredoxin oxidoreductase | NADPH + H+ + trdox -> NADP + trdrd | cytosol | 1.6.4.5, 1.8.1.9 | - | -
2'-Deoxyuridine 5'-triphosphate:oxydized-thioredoxin 2'-oxidoreductase | trdrd + CTP -> trdox + H2O + dCTP | cytosol | 1.17.4.2 | OLA50608.1 or OLA54475.1 or OLA51397.1 or OLA51722.1 | -
2'-Deoxyuridine 5'-triphosphate:oxydized-thioredoxin 2'-oxidoreductase | UTP + trdrd -> H2O + dUTP + trdox | cytosol | 1.17.4.2 | OLA50608.1 or OLA54475.1 or OLA51397.1 or OLA51722.1 | -
dUTP nucleotidohydrolase | H2O + dUTP -> PPi + 2 H+ + dUMP | cytosol | 3.6.1.19, 3.6.1.23 | OLA50600.1 | -
2'-Deoxyuridine 5'-monophosphate phosphohydrolase | H2O + dUMP -> Phosphate + Deoxyuridine | cytosol | 3.1.3.5 | OLA49501.1 | -
5,10-Methylenetetrahydrofolate:dUMP C-methyltransferase | 5-10-Methylenetetrahydrofolate + dUMP -> dTMP + Dihydrofolate | cytosol | 2.1.1.45 | OLA55845.1 | -
Thymidylate 5'-phosphohydrolase | dTMP + H2O -> Phosphate + Thymidine | cytosol | 3.1.3.35, 3.1.3.5 | OLA49501.1 | -
ATP:CDP phosphotransferase | ATP + CDP -> ADP + CTP | cytosol | 2.7.4.6 | - | -
2'-Deoxycytidine 5'-monophosphate phosphohydrolase | H2O + dCMP -> Deoxycytidine + Phosphate | cytosol | 3.1.3.-, 3.1.3.5 | OLA49501.1 | -
Deoxycytidine aminohydrolase | H2O + H+ + Deoxycytidine -> Deoxyuridine + NH3 | cytosol | 3.5.4.14, 3.5.4.5 | OLA50606.1 | -
dCMP aminohydrolase | H2O + H+ + dCMP -> dUMP + NH3 | cytosol | 3.5.4.12 | OLA54927.1 | -
(S)-Dihydroorotate amidohydrolase | S-Dihydroorotate + H2O <-> N-Carbamoyl-L-aspartate + H+ | cytosol | 3.5.2.3 | OLA53270.1 | -
Cytidine-5'-monophosphate phosphohydrolase | H2O + CMP -> Phosphate + Cytidine | cytosol | 3.1.3.5, 3.1.3.91 | OLA49501.1 | -
GTP:cytidine 5'-phosphotransferase | GTP + Cytidine -> GDP + CMP + H+ | cytosol | 2.7.1.-, 2.7.1.48 | OLA49590.1 | -
dTTP:cytidine 5'-phosphotransferase | TTP + Cytidine -> CMP + H+ + dTDP | cytosol | 2.7.1.48 | OLA49590.1 or OLA53021.1 | -
ATP:cytidine 5'-phosphotransferase | ATP + Cytidine -> ADP + CMP + H+ | cytosol | 2.7.1.-, 2.7.1.213, 2.7.1.48 | OLA49590.1 | -
UTP:cytidine 5'-phosphotransferase | UTP + Cytidine -> UDP + CMP + H+ | cytosol | 2.7.1.48 | OLA49590.1 | -
Cytidine aminohydrolase | H2O + H+ + Cytidine -> NH3 + Uridine | cytosol | 3.5.4.5 | OLA50606.1 | -
P1,P4-bis(5'-uridyl)-tetraphosphate uridylohydrolase | UppppU + H2O -> UTP + H+ + UMP | cytosol | 3.6.1.17 | OLA54755.1 or OLA53338.1 | -
UTP:L-glutamine amido-ligase (ADP-forming) | H2O + ATP + L-Glutamine + UTP -> ADP + Phosphate + L-Glutamate + CTP + 2 H+ | cytosol | 6.3.4.2 | OLA54313.1 | -
UTP:ammonia ligase(ADP-forming) | ATP + NH3 + UTP -> ADP + Phosphate + CTP + 2 H+ | cytosol | 6.3.4.2 | OLA54313.1 | -
hydrogen-carbonate:L-glutamine amido-ligase (ADP-forming, carbamate-phosphorylating) | H2O + 2 ATP + L-Glutamine + H2CO3 -> 2 ADP + Phosphate + L-Glutamate + 2 H+ + Carbamoylphosphate | cytosol | 6.3.5.5 | OLA54502.1 and OLA54503.1 | -
Carbamoyl-phosphate:L-aspartate carbamoyltransferase | L-Aspartate + Carbamoylphosphate -> Phosphate + H+ + N-Carbamoyl-L-aspartate | cytosol | 2.1.3.2 | OLA49513.1 or OLA49514.1 | -
(S)-dihydroorotate:NAD+ oxidoreductase | NAD + S-Dihydroorotate <-> NADH + H+ + Orotate | cytosol | 1.3.1.14, 1.3.3.2 | OLA53256.1 or OLA53255.1 | -
Orotidine-5'-phosphate:diphosphate phospho-alpha-D-ribosyl-transferase | Orotate + PRPP -> PPi + H+ + Orotidylic acid | cytosol | 2.4.2.10 | OLA55692.1 | -
orotidine-5'-phosphate carboxy-lyase (UMP-forming) | Orotidylic acid + H+ -> UMP + CO2 | cytosol | 4.1.1.23 | OLA54474.1 | -
ATP:UDP phosphotransferase | ATP + UDP -> ADP + UTP | cytosol | 2.7.4.6 | - | -

Subsystem: Pyrimidine metabolism